AGORA2 Enterococcus faecalis SF28073: Pyruvate metabolism
Organism: Enterococcus faecalis SF28073
20 reactions and 24 genes.

1. acetaldehyde dehydrogenase (acetylating) (ACALD), EC 1.2.1.10
   Acetaldehyde + Coenzyme A + Nicotinamide adenine dinucleotide <=> Acetyl-CoA + proton + Nicotinamide adenine dinucleotide - reduced  (cytosol)
   Genes: UCM_RS07055 or UCM_RS19150

2. Acetyl-CoA:carbon-dioxide ligase (ADP-forming) (ACCOACL), EC 6.4.1.2
   Acetyl-CoA + Carboxybiotin-carboxyl-carrier protein => Holocarboxylase (biotin covalent bound to Lys residue of apoC) + Malonyl-CoA  (cytosol)
   Genes: UCM_RS12510 and UCM_RS12515

3. Pyruvate-flavodoxin oxidoreductase (EC 1.2.7.-) (POR4), EC 1.2.7.1
   Acetyl-CoA + Carbon dioxide + Reduced ferredoxin <=> Coenzyme A + Oxidized ferredoxin + proton + Pyruvate  (cytosol)
   Genes: UCM_RS09250 or UCM_RS10760

4. D-Lactate Dehydrogenase (LDH_D), EC 1.1.1.28
   D-lactate + Nicotinamide adenine dinucleotide <=> proton + Nicotinamide adenine dinucleotide - reduced + Pyruvate  (cytosol)
   Genes: UCM_RS16385

5. pyruvate formate lyase (PFL), EC 2.3.1.54
   Coenzyme A + Pyruvate => Acetyl-CoA + Formate  (cytosol)
   Genes: UCM_RS07000 or UCM_RS06995

6. phosphotransacetylase (PTAr), EC 2.3.1.8
   Acetyl-CoA + hydrogenphosphate <=> Acetyl phosphate + Coenzyme A  (cytosol)
   Genes: UCM_RS19400

7. acetate kinase (ACKr), EC 2.7.2.1
   Acetate + ATP <=> Acetyl phosphate + ADP  (cytosol)
   Genes: UCM_RS08735

8. alcohol dehydrogenase (glycerol) (ALCD19), EC 1.1.1.1
   D-Glyceraldehyde + proton + Nicotinamide adenine dinucleotide - reduced <=> Glycerol + Nicotinamide adenine dinucleotide  (cytosol)
   Genes: UCM_RS07100 or UCM_RS07995 or UCM_RS19150

9. alcohol dehydrogenase (butanol) (ALCD4), EC 1.1.1.-
   butanol + Nicotinamide adenine dinucleotide <=> Butanal + proton + Nicotinamide adenine dinucleotide - reduced  (cytosol)
   Genes: UCM_RS04165 and unknown gene

10. Dihydroxyacetone phosphotransferase (DHAPT), EC 2.7.1.121
   glycerone + Phosphoenolpyruvate => Dihydroxyacetone phosphate + Pyruvate  (cytosol)
   Genes: UCM_RS06130 or UCM_RS06130 or UCM_RS06140 or UCM_RS06135

11. Methylglyoxal Synthase (MGSA), EC 4.2.3.3
   Dihydroxyacetone phosphate => methylglyoxal + hydrogenphosphate  (cytosol)
   Genes: UCM_RS19350

12. Lactoylglutathione Lyase (LGTHL), EC 4.4.1.5
   Reduced glutathione + methylglyoxal => (R)-S-lactoylglutathionate(1-)  (cytosol)
   Genes: UCM_RS05010

13. Hydroxyacylglutathione Hydrolase (GLYOX), EC 3.1.2.6
   Water + (R)-S-lactoylglutathionate(1-) => Reduced glutathione + proton + D-lactate  (cytosol)
   Genes: UCM_RS10300

14. D-Lactate dehydrogenase irreversible (D_LACD), EC 1.1.2.4, 1.1.2.5
   2 Ferricytochrome c + D-lactate => 2 Ferrocytochrome C + 2 proton + Pyruvate  (cytosol)
   Genes: UCM_RS16385

15. D-lactate dehydrogenase (LDH_D2), EC 1.1.2.4
   D-lactate + Ubiquinone-8 => Pyruvate + Ubiquinol-8  (cytosol)
   Genes: UCM_RS16385

16. Lactaldehyde Dehydrogenase (LCADi), EC 1.2.1.22
   Water + (S)-lactaldehyde + Nicotinamide adenine dinucleotide => 2 proton + L-lactate + Nicotinamide adenine dinucleotide - reduced  (cytosol)
   Genes: UCM_RS04445

17. L-Lactate dehydrogenase, irreversible (L_LACD)
   2 Ferricytochrome c + L-lactate => 2 Ferrocytochrome C + 2 proton + Pyruvate  (cytosol)
   Genes: UCM_RS17930 or UCM_RS04450

18. L-Lactate dehydrogenase (ubiquinone) (L_LACD2), EC 1.1.2.3
   L-lactate + Ubiquinone-8 => Pyruvate + Ubiquinol-8  (cytosol)
   Genes: UCM_RS17930 or UCM_RS04450

19. L-Lactate dehydrogenase (menaquinone) (L_LACD3), EC 1.1.2.3
   L-lactate + Menaquinone 8 => Menaquinol 8 + Pyruvate  (cytosol)
   Genes: UCM_RS04450 or UCM_RS17930

20. Malic Enzyme (NADP) (ME2), EC 1.1.1.40
   L-malate + Nicotinamide adenine dinucleotide phosphate => Carbon dioxide + Nicotinamide adenine dinucleotide phosphate - reduced + Pyruvate  (cytosol)
   Genes: UCM_RS05335